AGORA 1.03 Bifidobacterium animalis lactis Bi-07: Propanoate metabolism
Organism: Bifidobacterium animalis lactis Bi-07
4 reactions and 6 genes.

1. Acetoacetyl Coenzyme A:Acetate Coa-Transferase (AACOAT), EC 6.2.1.16
   acetoacetate + ATP + CoA -> Acetoacetyl-CoA + AMP + Diphosphate  (cytosol)
   Genes: 742729.5.peg.780 or 742729.5.peg.694 or 742729.5.peg.1412

2. 2-Oxobutanoate formate lyase (OBTFL), EC 2.3.1, 2.3.1.54
   2-Oxobutanoate + CoA -> Formate + Propanoyl-CoA  (cytosol)
   Genes: 742729.5.peg.1087

3. Phosphate acetyltransferase (PTA2), EC 2.3.1.222, 2.3.1.8
   phosphate + Propanoyl-CoA -> CoA + Propanoyl phosphate  (cytosol)
   Genes: 742729.5.peg.977

4. Propionate kinase (PPAKr), EC 2.7.2.15
   ADP + Propanoyl phosphate <-> ATP + propionate  (cytosol)
   Genes: 742729.5.peg.978